Metabolic pathways - Candida orthopsilosis (part 5 of 8)
KEGG pathway cot01100
Organism: Candida orthopsilosis (Eukaryotes > Fungi > Ascomycetes > Pichiomycetes)
The steps and any description are KEGG's general ones. This genome's genes are matched to them by orthology.

Further reactions:
* Obtusifoliol <=> 4alpha-Methyl-5alpha-ergosta-8,14,24(28)-trien-3beta-ol. Obtusifoliol + 3 [Reduced NADPH---hemoprotein reductase] + 3 Oxygen <=> 4alpha-Methyl-5alpha-ergosta-8,14,24(28)-trien-3beta-ol + Formate + 3 [Oxidized NADPH---hemoprotein reductase] + 4 H2O (R05731, EC 1.14.14.154). Catalysed by sterol 14alpha-demethylase: CORT_0E05900.
* 4alpha-Methyl-5alpha-ergosta-8,14,24(28)-trien-3beta-ol <=> 4alpha-Methylfecosterol. 4alpha-Methyl-5alpha-ergosta-8,14,24(28)-trien-3beta-ol + NADPH + H+ <=> 4alpha-Methylfecosterol + NADP+ (R07483, EC 1.3.1.70). Catalysed by Delta14-sterol reductase: CORT_0C05300.
* Delta7-Avenasterol <=> 5-Dehydroavenasterol. Delta7-Avenasterol + 2 Ferrocytochrome b5 + Oxygen + 2 H+ <=> 5-Dehydroavenasterol + 2 Ferricytochrome b5 + 2 H2O (R07486, EC 1.14.19.20). Catalysed by Delta7-sterol 5-desaturase: CORT_0B06770.
* 3-Oxopropanoate <=> 3-Hydroxypropanoate. 3-Hydroxypropanoate + NADP+ <=> 3-Oxopropanoate + NADPH + H+ (R09289, EC 1.1.1.-). Catalysed by 3-hydroxy acid dehydrogenase / malonic semialdehyde reductase: CORT_0E01030.
* Lathosterol <=> 7-Dehydrocholesterol. Lathosterol + 2 Ferrocytochrome b5 + Oxygen + 2 H+ <=> 7-Dehydrocholesterol + 2 Ferricytochrome b5 + 2 H2O (R07215, EC 1.14.19.20). Catalysed by Delta7-sterol 5-desaturase: CORT_0B06770.
* OPC8-CoA <=> trans-2-Enoyl-OPC8-CoA. OPC8-CoA + FAD <=> trans-2-Enoyl-OPC8-CoA + FADH2 (R07888, EC 1.3.3.6). Catalysed by acyl-CoA oxidase: CORT_0C01430, CORT_0C01540.
* 3-Oxo-OPC8-CoA <=> OPC6-CoA. OPC6-CoA + Acetyl-CoA <=> CoA + 3-Oxo-OPC8-CoA (R07891, EC 2.3.1.16). Catalysed by acetyl-CoA acyltransferase 1: CORT_0A00130, CORT_0A12280, CORT_0D07230.
* OPC6-CoA <=> trans-2-Enoyl-OPC6-CoA. OPC6-CoA + FAD <=> trans-2-Enoyl-OPC6-CoA + FADH2 (R07892, EC 1.3.3.6). Catalysed by acyl-CoA oxidase: CORT_0C01430, CORT_0C01540.
* 3-Oxo-OPC6-CoA <=> OPC4-CoA. OPC4-CoA + Acetyl-CoA <=> CoA + 3-Oxo-OPC6-CoA (R07895, EC 2.3.1.16). Catalysed by acetyl-CoA acyltransferase 1: CORT_0A00130, CORT_0A12280, CORT_0D07230.
* OPC4-CoA <=> trans-2-Enoyl-OPC4-CoA. OPC4-CoA + FAD <=> trans-2-Enoyl-OPC4-CoA + FADH2 (R07896, EC 1.3.3.6). Catalysed by acyl-CoA oxidase: CORT_0C01430, CORT_0C01540.
* 3-Oxo-OPC4-CoA <=> (+)-7-Isojasmonic acid CoA. (+)-7-Isojasmonic acid CoA + Acetyl-CoA <=> CoA + 3-Oxo-OPC4-CoA (R07899, EC 2.3.1.16). Catalysed by acetyl-CoA acyltransferase 1: CORT_0A00130, CORT_0A12280, CORT_0D07230.
* Pyruvate <=> Oxaloacetate. ATP + Pyruvate + HCO3- <=> ADP + Orthophosphate + Oxaloacetate (R00344, EC 6.4.1.1). Catalysed by pyruvate carboxylase: CORT_0E02140.
* 2-Oxoglutarate <=> L-Glutamate. L-Glutamate + NADP+ + H2O <=> 2-Oxoglutarate + Ammonia + NADPH + H+ (R00248, EC 1.4.1.4). Catalysed by glutamate dehydrogenase (NADP+): CORT_0B01520.
* D-Erythrose 4-phosphate + Glycerone phosphate <=> Sedoheptulose 1,7-bisphosphate. Sedoheptulose 1,7-bisphosphate <=> Glycerone phosphate + D-Erythrose 4-phosphate (R01829, EC 4.1.2.13). Catalysed by fructose-bisphosphate aldolase, class II: CORT_0E01280.
* Dolichyl phosphate D-mannose + [Protein]-L-serine <=> (Man)1 (Ser/Thr)1. Dolichyl phosphate D-mannose + [Protein]-L-serine <=> Dolichyl phosphate + G13027 (R07620, EC 2.4.1.109). Catalysed by dolichyl-phosphate-mannose-protein mannosyltransferase: CORT_0B06100, CORT_0C00460, CORT_0E04070, CORT_0G01380, CORT_0G04190.
* 5-Oxopentanoate <=> Glutarate. 5-Oxopentanoate + NAD+ + H2O <=> Glutarate + NADH + H+ (R02401, EC 1.2.1.20). Catalysed by succinate-semialdehyde dehydrogenase / glutarate-semialdehyde dehydrogenase: CORT_0B08050, CORT_0C03520.
* L-Glutamate <=> L-Glutamyl-tRNA(Glu). tRNA(Glu) + L-Glutamate + ATP <=> L-Glutamyl-tRNA(Glu) + Diphosphate + AMP (R05578, EC 6.1.1.17). Catalysed by glutamyl-tRNA synthetase: CORT_0A02390, CORT_0H01130.
* Malonyl-[acp] methyl ester <=> 3-Ketoglutaryl-[acp] methyl ester. Malonyl-[acp] methyl ester + Malonyl-[acyl-carrier protein] <=> 3-Ketoglutaryl-[acp] methyl ester + CO2 + Acyl-carrier protein (R10115, EC 2.3.1.179). Catalysed by 3-oxoacyl-[acyl-carrier-protein] synthase II: CORT_0C04860.
* 3-Ketoglutaryl-[acp] methyl ester <=> 3-Hydroxyglutaryl-[acp] methyl ester. 3-Ketoglutaryl-[acp] methyl ester + NADPH + H+ <=> 3-Hydroxyglutaryl-[acp] methyl ester + NADP+ (R10116, EC 1.1.1.100). Catalysed by 3-oxoacyl-[acyl-carrier protein] reductase: CORT_0A02560.
* Glutaryl-[acp] methyl ester <=> 3-Ketopimeloyl-[acp] methyl ester. Glutaryl-[acp] methyl ester + Malonyl-[acyl-carrier protein] <=> 3-Ketopimeloyl-[acp] methyl ester + CO2 + Acyl-carrier protein (R10119, EC 2.3.1.179). Catalysed by 3-oxoacyl-[acyl-carrier-protein] synthase II: CORT_0C04860.
* 3-Ketopimeloyl-[acp] methyl ester <=> 3-Hydroxypimeloyl-[acp] methyl ester. 3-Ketopimeloyl-[acp] methyl ester + NADPH + H+ <=> 3-Hydroxypimeloyl-[acp] methyl ester + NADP+ (R10120, EC 1.1.1.100). Catalysed by 3-oxoacyl-[acyl-carrier protein] reductase: CORT_0A02560.
* D-Glucuronate <=> L-Gulonate. L-Gulonate + NADP+ <=> D-Glucuronate + NADPH + H+ (R01481, EC 1.1.1.2). Catalysed by alcohol dehydrogenase (NADP+): CORT_0F02920.
* Xylitol <=> D-Xylulose. Xylitol + NAD+ <=> D-Xylulose + NADH + H+ (R01896, EC 1.1.1.9). Catalysed by D-xylulose reductase: CORT_0D00360.
* D-Xylulose <=> D-Xylulose 5-phosphate. ATP + D-Xylulose <=> ADP + D-Xylulose 5-phosphate (R01639, EC 2.7.1.17). Catalysed by xylulokinase: CORT_0B01020.
* (2S,3R)-3-Hydroxybutane-1,2,3-tricarboxylate <=> Succinate. (2S,3R)-3-Hydroxybutane-1,2,3-tricarboxylate <=> Pyruvate + Succinate (R00409, EC 4.1.3.30). Catalysed by isocitrate/methylisocitrate lyase: CORT_0B06480.
* L-Leucine <=> 4-Methyl-2-oxopentanoate. L-Leucine + 2-Oxoglutarate <=> 4-Methyl-2-oxopentanoate + L-Glutamate (R01090, EC 2.6.1.42). Catalysed by branched-chain amino acid aminotransferase: CORT_0A10430, CORT_0D07010.
* 3-Methylbutanoyl-CoA <=> 3-Methylcrotonyl-CoA. 3-Methylbutanoyl-CoA + FAD <=> 3-Methylcrotonyl-CoA + FADH2 (R04095, EC 1.3.8.7). Catalysed by acyl-CoA dehydrogenase: CORT_0D01290.
* D-Fructose 6-phosphate <=> D-Mannose 6-phosphate. D-Mannose 6-phosphate <=> D-Fructose 6-phosphate (R00772, EC 5.3.1.8). Catalysed by mannose-6-phosphate isomerase: CORT_0C05450.
* Oxaloacetate <=> L-Aspartate. L-Aspartate + 2-Oxoglutarate <=> Oxaloacetate + L-Glutamate (R00355, EC 2.6.1.1). Catalysed by aspartate aminotransferase, cytoplasmic: CORT_0E00470, CORT_0G02000; aspartate aminotransferase, mitochondrial: CORT_0A05860.
* Pyruvate <=> L-Alanine. L-Alanine + 2-Oxoglutarate <=> Pyruvate + L-Glutamate (R00258, EC 2.6.1.2). Catalysed by alanine transaminase: CORT_0C03530.
* Acetate <=> Acetyl-CoA. ATP + Acetate + CoA <=> AMP + Diphosphate + Acetyl-CoA (R00235, EC 6.2.1.1). Catalysed by acetyl-CoA synthetase: CORT_0B08170, CORT_0C05220.
* 2-Oxo-3-hydroxy-4-phosphobutanoate <=> O-Phospho-4-hydroxy-L-threonine. O-Phospho-4-hydroxy-L-threonine + 2-Oxoglutarate <=> 2-Oxo-3-hydroxy-4-phosphobutanoate + L-Glutamate (R05085, EC 2.6.1.52). Catalysed by phosphoserine aminotransferase: CORT_0B05990.
* Pyridoxine phosphate <=> Pyridoxal phosphate. Pyridoxine phosphate + Oxygen <=> Hydrogen peroxide + Pyridoxal phosphate (R00278, EC 1.4.3.5). Catalysed by pyridoxamine 5'-phosphate oxidase: CORT_0D04280, CORT_0G04330.
* 2-trans,6-trans-Farnesal <=> Farnesoic acid. 2-trans,6-trans-Farnesal + NAD+ + H2O <=> Farnesoic acid + NADH + H+ (R08146, EC 1.2.1.3). Catalysed by aldehyde dehydrogenase (NAD+): CORT_0A11550, CORT_0B10550, CORT_0D04080, CORT_0G03110.
* L-Threonine <=> 2-Oxobutanoate. L-Threonine <=> 2-Oxobutanoate + Ammonia (R00996, EC 4.3.1.19). Catalysed by threonine dehydratase: CORT_0B06010; L-serine/L-threonine ammonia-lyase: CORT_0A13260, CORT_0E00490.
* (Gal)1 (GlcNAc)2 (S)1 <=> (Gal)1 (GlcNAc)1 (S)1. G13074 + H2O <=> G01391 + N-Acetyl-D-glucosamine (R07809, EC 3.2.1.52). Catalysed by hexosaminidase: CORT_0E06530.
* (Gal)1 (GlcNAc)2 (S)2 <=> (Gal)1 (GlcNAc)1 (S)1. G13073 + H2O <=> G01391 + N-Acetyl-D-glucosamine 6-sulfate (R07810, EC 3.2.1.52). Catalysed by hexosaminidase: CORT_0E06530.
* Ammonia <=> L-Glutamine. ATP + L-Glutamate + Ammonia <=> ADP + Orthophosphate + L-Glutamine (R00253, EC 6.3.1.2). Catalysed by glutamine synthetase: CORT_0D03450.
* (2R)-3-Sulfolactate <=> 3-Sulfopyruvate. (2R)-3-Sulfolactate + NAD+ <=> 3-Sulfopyruvate + NADH + H+ (R07136, EC 1.1.1.37). Catalysed by malate dehydrogenase: CORT_0C03740, CORT_0E00500.
* 3-(4-Hydroxyphenyl)pyruvate <=> Homogentisate. 3-(4-Hydroxyphenyl)pyruvate + Oxygen <=> Homogentisate + CO2 (R02521, EC 1.13.11.27). Catalysed by 4-hydroxyphenylpyruvate dioxygenase: CORT_0B05850.
* L-Aspartate <=> beta-Alanine. L-Aspartate <=> beta-Alanine + CO2 (R00489, EC 4.1.1.15). Catalysed by glutamate decarboxylase: CORT_0A04600, CORT_0D07340.
* O-Phospho-L-homoserine <=> L-Threonine. O-Phospho-L-homoserine + H2O <=> L-Threonine + Orthophosphate (R01466, EC 4.2.3.1). Catalysed by threonine synthase: CORT_0E06550.
* (GlcNAc)2 (Man)5 (Asn)1 => (GlcNAc)2 (Man)9 (Asn)1. GDP-D-mannose + G10694 <=> GDP + G01813 (R08599, EC 2.4.1.232). Catalysed by alpha 1,6-mannosyltransferase: CORT_0C04350.
* L-Serine <=> Pyruvate. L-Serine <=> Pyruvate + Ammonia (R00220, EC 4.3.1.17, 4.3.1.19). Catalysed by threonine dehydratase: CORT_0B06010; L-serine/L-threonine ammonia-lyase: CORT_0A13260, CORT_0E00490.
* dTDP-glucose <=> dTDP-4-oxo-6-deoxy-D-glucose. dTDP-glucose <=> dTDP-4-oxo-6-deoxy-D-glucose + H2O (R06513, EC 4.2.1.46). Catalysed by dTDP-glucose 4,6-dehydratase: CORT_0B07400.
* S-(Hercyn-2-yl)-L-cysteine S-oxide <=> Ergothioneine. S-(Hercyn-2-yl)-L-cysteine S-oxide + Reduced acceptor <=> Ergothioneine + Pyruvate + Ammonia + Acceptor (R11023, EC 4.4.1.36). Catalysed by hercynylcysteine S-oxide lyase: CORT_0B07210.
* N-Acetyl-alpha-D-galactosamine 1-phosphate <=> UDP-N-acetyl-D-galactosamine. UTP + N-Acetyl-alpha-D-galactosamine 1-phosphate <=> Diphosphate + UDP-N-acetyl-D-galactosamine (R10183, EC 2.7.7.83). Catalysed by UDP-N-acetylglucosamine/UDP-N-acetylgalactosamine diphosphorylase: CORT_0F01270.
* Testosterone <=> Dihydrotestosterone. Dihydrotestosterone + NADP+ <=> Testosterone + NADPH + H+ (R02497, EC 1.3.1.22). Catalysed by 3-oxo-5-alpha-steroid 4-dehydrogenase 3 / polyprenol reductase: CORT_0C02710.
* S-Adenosyl-L-homocysteine <=> L-Homocysteine. S-Adenosyl-L-homocysteine + H2O <=> Adenosine + L-Homocysteine (R00192, EC 3.13.2.1). Catalysed by adenosylhomocysteinase: CORT_0F01110.
* Glycerone <=> Glycerone phosphate. ATP + Glycerone <=> ADP + Glycerone phosphate (R01011, EC 2.7.1.29). Catalysed by triose/dihydroxyacetone kinase / FAD-AMP lyase (cyclizing): CORT_0G01070.
* N4-Acetylaminobutanal <=> 4-Acetamidobutanoate. N4-Acetylaminobutanal + NAD+ + H2O <=> 4-Acetamidobutanoate + NADH + H+ (R05050, EC 1.2.1.3). Catalysed by aldehyde dehydrogenase (NAD+): CORT_0A11550, CORT_0B10550, CORT_0D04080, CORT_0G03110.
* D-erythro-3-Methylmalate <=> 2-Oxobutanoate. 2-Oxobutanoate + CO2 + NADH + H+ <=> D-erythro-3-Methylmalate + NAD+ (R00994, EC 1.1.1.85). Catalysed by 3-isopropylmalate dehydrogenase: CORT_0H01750.
* 2,5-Dioxopentanoate <=> 2-Oxoglutarate. 2,5-Dioxopentanoate + NADP+ + H2O <=> 2-Oxoglutarate + NADPH + H+ (R00264, EC 1.2.1.3). Catalysed by aldehyde dehydrogenase (NAD+): CORT_0A11550, CORT_0B10550, CORT_0D04080, CORT_0G03110.
* 5-(2-Hydroxyethyl)-4-methylthiazole <=> 4-Methyl-5-(2-phosphooxyethyl)thiazole. ATP + 5-(2-Hydroxyethyl)-4-methylthiazole <=> ADP + 4-Methyl-5-(2-phosphooxyethyl)thiazole (R04448, EC 2.7.1.50). Catalysed by thiamine-phosphate diphosphorylase / hydroxyethylthiazole kinase: CORT_0B04690.
* 4-Amino-5-hydroxymethyl-2-methylpyrimidine <=> 4-Amino-2-methyl-5-(phosphooxymethyl)pyrimidine. ATP + 4-Amino-5-hydroxymethyl-2-methylpyrimidine <=> ADP + 4-Amino-2-methyl-5-(phosphooxymethyl)pyrimidine (R03471, EC 2.7.1.49). Catalysed by hydroxymethylpyrimidine/phosphomethylpyrimidine kinase / thiaminase: CORT_0A11240.
* 4-Amino-5-hydroxymethyl-2-methylpyrimidine diphosphate + 4-Methyl-5-(2-phosphooxyethyl)thiazole <=> Thiamin monophosphate. 4-Amino-5-hydroxymethyl-2-methylpyrimidine diphosphate + 4-Methyl-5-(2-phosphooxyethyl)thiazole <=> Diphosphate + Thiamin monophosphate (R03223, EC 2.5.1.3). Catalysed by thiamine-phosphate diphosphorylase / hydroxyethylthiazole kinase: CORT_0B04690.
* 1D-myo-Inositol 1,3,4,6-tetrakisphosphate <=> 1D-myo-Inositol 1,3,4,5,6-pentakisphosphate. ATP + 1D-myo-Inositol 1,3,4,6-tetrakisphosphate <=> ADP + 1D-myo-Inositol 1,3,4,5,6-pentakisphosphate (R03478, EC 2.7.1.140). Catalysed by inositol-polyphosphate multikinase: CORT_0C05360.
* 1D-myo-Inositol 1,3,4,5,6-pentakisphosphate <=> Phytic acid. Phytic acid + ADP <=> 1D-myo-Inositol 1,3,4,5,6-pentakisphosphate + ATP (R05202, EC 2.7.1.158). Catalysed by inositol-pentakisphosphate 2-kinase: CORT_0E04060.
* L-Arogenate <=> L-Phenylalanine. L-Arogenate <=> L-Phenylalanine + H2O + CO2 (R00691, EC 4.2.1.51). Catalysed by prephenate dehydratase: CORT_0B04120.
* L-Glutamate 5-semialdehyde <=> L-Glutamate. L-Glutamate 5-semialdehyde + NADP+ + H2O <=> L-Glutamate + NADPH + H+ (R13148, EC 1.2.1.88). Catalysed by 1-pyrroline-5-carboxylate dehydrogenase: CORT_0F01570.
* myo-Inositol <=> D-Glucuronate. myo-Inositol + Oxygen <=> D-Glucuronate + H2O (R01184, EC 1.13.99.1). Catalysed by inositol oxygenase: CORT_0B02310.
* O-Acetyl-L-serine + Hydrogen sulfide <=> L-Cysteine. O-Acetyl-L-serine + Hydrogen sulfide <=> L-Cysteine + Acetate (R00897, EC 2.5.1.47). Catalysed by cysteine synthase: CORT_0F03050, CORT_0H00820; O-acetylhomoserine/O-acetylserine sulfhydrylase: CORT_0E02210.
* N-Acylsphingosine <=> Glucosylceramide. UDP-glucose + N-Acylsphingosine <=> UDP + Glucosylceramide (R01497, EC 2.4.1.80). Catalysed by ceramide glucosyltransferase: CORT_0E01360.
* Hexadecanoic acid <=> Palmitoyl-CoA. ATP + Hexadecanoic acid + CoA <=> AMP + Palmitoyl-CoA + Diphosphate (R01280, EC 6.2.1.3). Catalysed by long-chain-fatty-acid---CoA ligase: CORT_0B00980, CORT_0B03700, CORT_0B03710, CORT_0C01910, CORT_0C01920, CORT_0D00720, CORT_0H01780, CORT_0H01790.
* Ubiquinone + NADH + H+ => Ubiquinol + NAD+. Ubiquinone + NADH + H+ + 4 H+ <=> Ubiquinol + NAD+ + 4 H+ (R11945, EC 7.1.1.2). Catalysed by NADH dehydrogenase (ubiquinone) Fe-S protein 1: CORT_0D00780; NADH dehydrogenase (ubiquinone) Fe-S protein 2: CORT_0G03580; NADH dehydrogenase (ubiquinone) Fe-S protein 3: CORT_0B03340; NADH dehydrogenase (ubiquinone) Fe-S protein 7: CORT_0C00290; NADH dehydrogenase (ubiquinone) Fe-S protein 8: CORT_0A01640; NADH dehydrogenase (ubiquinone) flavoprotein 1: CORT_0B05110; NADH dehydrogenase (ubiquinone) flavoprotein 2: CORT_0A12700.
* Ubiquinone + Succinate <=> Ubiquinol + Fumarate (R13223, EC 1.3.5.1). Catalysed by succinate dehydrogenase (ubiquinone) flavoprotein subunit: CORT_0B01340, CORT_0B09040; succinate dehydrogenase (ubiquinone) iron-sulfur subunit: CORT_0D04680.
* D-Ribose 5-phosphate <=> 5-Phospho-alpha-D-ribose 1-diphosphate. ATP + D-Ribose 5-phosphate <=> AMP + 5-Phospho-alpha-D-ribose 1-diphosphate (R01049, EC 2.7.6.1). Catalysed by ribose-phosphate pyrophosphokinase: CORT_0A05690, CORT_0B06110, CORT_0E01330, CORT_0E06460.
* (Glc)3 (GlcNAc)2 (Man)9 (PP-Dol)1 + Protein asparagine <=> Dolichyl diphosphate + (Glc)3 (GlcNAc)2 (Man)9 (Asn)1. Protein asparagine + G00008 <=> Dolichyl diphosphate + G00009 (R05976, EC 2.4.99.18). Catalysed by dolichyl-diphosphooligosaccharide---protein glycosyltransferase subunit 4: CORT_0C02810; dolichyl-diphosphooligosaccharide---protein glycosyltransferase: CORT_0A09700; dolichyl-diphosphooligosaccharide---protein glycosyltransferase subunit 1 (ribophorin I): CORT_0D06970; dolichyl-diphosphooligosaccharide---protein glycosyltransferase subunit 2 (ribophorin II): CORT_0B10080; dolichyl-diphosphooligosaccharide---protein glycosyltransferase subunit DAD1/OST2: CORT_0C06710; dolichyl-diphosphooligosaccharide---protein glycosyltransferase subunit 3/6: CORT_0C04040, CORT_0F01690; dolichyl-diphosphooligosaccharide---protein glycosyltransferase subunit DDOST/WBP1: CORT_0A08410.
* ADP + Orthophosphate <=> ATP + H2O. ATP + H2O <=> ADP + Orthophosphate (R00086, EC 3.6.1.5). Catalysed by Golgi apyrase: CORT_0C04840, CORT_0E01960.
* D-Ribose 5-phosphate + D-Glyceraldehyde 3-phosphate + L-Glutamine <=> Pyridoxal phosphate. D-Ribose 5-phosphate + D-Glyceraldehyde 3-phosphate + L-Glutamine <=> Pyridoxal phosphate + L-Glutamate + 3 H2O + Orthophosphate (R10089, EC 4.3.3.6). Catalysed by pyridoxal 5'-phosphate synthase pdxS subunit: CORT_0B07910; pyridoxal 5'-phosphate synthase pdxT subunit: CORT_0B07900.
* 2-Oxoadipate <=> Glutaryl-CoA. 2-Oxoadipate + CoA + NAD+ <=> Glutaryl-CoA + CO2 + NADH + H+ (R01933, EC 1.2.1.-). Catalysed by dihydrolipoyl dehydrogenase: CORT_0D06080; 2-oxoglutarate dehydrogenase E2 component (dihydrolipoamide succinyltransferase): CORT_0D04450.
* Malonyl-[acyl-carrier protein] + Hexadecanoyl-[acp] <=> 3-Oxostearoyl-[acp]. Hexadecanoyl-[acp] + Malonyl-[acyl-carrier protein] <=> 3-Oxostearoyl-[acp] + Acyl-carrier protein + CO2 (R07762, EC 2.3.1.179, 2.3.1.199). Catalysed by 3-oxoacyl-[acyl-carrier-protein] synthase II: CORT_0C04860; fatty acid elongase 2: CORT_0D01380; fatty acid elongase 3: CORT_0A11090.
* 3-Oxostearoyl-[acp] <=> (3R)-3-Hydroxyoctadecanoyl-[acyl-carrier protein]. 3-Oxostearoyl-[acp] + NADPH + H+ <=> (3R)-3-Hydroxyoctadecanoyl-[acyl-carrier protein] + NADP+ (R07763, EC 1.1.1.100). Catalysed by 3-oxoacyl-[acyl-carrier protein] reductase: CORT_0A02560.
* Hexadecanoic acid <=> Palmitoyl-CoA. Palmitoyl-CoA + H2O <=> CoA + Hexadecanoic acid (R01274, EC 3.1.2.22). Catalysed by palmitoyl-protein thioesterase: CORT_0B05370.
* Retinol <=> Retinal. Retinol + NAD+ <=> Retinal + NADH + H+ (R02124, EC 1.1.1.1). Catalysed by S-(hydroxymethyl)glutathione dehydrogenase / alcohol dehydrogenase: CORT_0D00640; alcohol dehydrogenase, propanol-preferring: CORT_0A01030, CORT_0A04760, CORT_0B05040, CORT_0F01670.
* CoA <=> Acyl-carrier protein. CoA + Apo-[acyl-carrier protein] <=> Adenosine 3',5'-bisphosphate + Acyl-carrier protein (R01625, EC 2.7.8.7, 2.7.8.-). Catalysed by holo-[acyl-carrier protein] synthase: CORT_0A03570; 4'-phosphopantetheinyl transferase: CORT_0D04060.
* Hexadecanoyl-[acp] <=> Palmitoyl-CoA. Hexadecanoyl-[acp] + CoA <=> Palmitoyl-CoA + Acyl-carrier protein (R10700, EC 2.3.1.86). Catalysed by fatty acid synthase subunit beta, fungi type: CORT_0E04830.
* Malonyl-CoA <=> Very-long-chain 3-oxoacyl-CoA. Very-long-chain acyl-CoA + Malonyl-CoA <=> Very-long-chain 3-oxoacyl-CoA + CO2 + CoA (R10825, EC 2.3.1.199). Catalysed by fatty acid elongase 2: CORT_0D01380; fatty acid elongase 3: CORT_0A11090.
* Acetoacetyl-CoA <=> Acetoacetate. Succinyl-CoA + Acetoacetate <=> Succinate + Acetoacetyl-CoA (R00410, EC 2.8.3.5). Catalysed by 3-oxoacid CoA-transferase: CORT_0C05860.
* Episterol <=> 5,7,24(28)-Ergostatrienol. Episterol + 2 Ferrocytochrome b5 + Oxygen + 2 H+ <=> 5,7,24(28)-Ergostatrienol + 2 Ferricytochrome b5 + 2 H2O (R07505). Catalysed by Delta7-sterol 5-desaturase: CORT_0B06770.
* Carnosine <=> beta-Alanyl-N(pi)-methyl-L-histidine. S-Adenosyl-L-methionine + Carnosine <=> S-Adenosyl-L-homocysteine + beta-Alanyl-N(pi)-methyl-L-histidine (R02144, EC 2.1.1.22). Catalysed by carnosine N-methyltransferase: CORT_0G02080.
* 3-Oxopropanoate <=> beta-Alanine. beta-Alanine + 2-Oxoglutarate <=> 3-Oxopropanoate + L-Glutamate (R00908, EC 2.6.1.19). Catalysed by 4-aminobutyrate aminotransferase / (S)-3-amino-2-methylpropionate transaminase: CORT_0A10390, CORT_0A10730.
* Propanoyl-CoA <=> 2-Methylacetoacetyl-CoA. Propanoyl-CoA + Acetyl-CoA <=> CoA + 2-Methylacetoacetyl-CoA (R00927, EC 2.3.1.16). Catalysed by acetyl-CoA acyltransferase 1: CORT_0A00130, CORT_0A12280, CORT_0D07230.
* L-Glutamate <=> L-Glutamine. L-Glutamine + H2O <=> L-Glutamate + Ammonia (R00256, EC 6.3.5.5). Catalysed by carbamoyl-phosphate synthase large subunit: CORT_0A03070; carbamoyl-phosphate synthase small subunit: CORT_0E01100; carbamoyl-phosphate synthase / aspartate carbamoyltransferase: CORT_0D03260.
* 2-Oxoglutaramate <=> 2-Oxoglutarate. 2-Oxoglutaramate + H2O <=> 2-Oxoglutarate + Ammonia (R00269, EC 3.5.1.3). Catalysed by omega-amidase: CORT_0D01500.
* 2-Oxoglutarate <=> L-Glutamate. 2 L-Glutamate + NAD+ <=> L-Glutamine + 2-Oxoglutarate + NADH + H+ (R00093, EC 1.4.1.14). Catalysed by glutamate synthase (NADH): CORT_0A06160.
* L-Glutamate <=> (S)-1-Pyrroline-5-carboxylate. (S)-1-Pyrroline-5-carboxylate + NAD+ + 2 H2O <=> L-Glutamate + NADH + H+ (R00707, EC 1.2.1.88). Catalysed by 1-pyrroline-5-carboxylate dehydrogenase: CORT_0F01570.
* 2-Oxoglutarate <=> L-Glutamate. L-Glutamate + NAD+ + H2O <=> 2-Oxoglutarate + Ammonia + NADH + H+ (R00243, EC 1.4.1.2). Catalysed by glutamate dehydrogenase: CORT_0B05410.
* Glycine + 2-Oxoglutarate <=> Glyoxylate + L-Glutamate. Glycine + H2O + Oxygen <=> Glyoxylate + Ammonia + Hydrogen peroxide (R00366, EC 1.4.3.3). Catalysed by D-amino-acid oxidase: CORT_0B10010, CORT_0E03480, CORT_0E04630, CORT_0E06250.
* (4R)-4-Hydroxy-2-oxoglutarate <=> L-erythro-4-Hydroxyglutamate. L-erythro-4-Hydroxyglutamate + 2-Oxoglutarate <=> (4R)-4-Hydroxy-2-oxoglutarate + L-Glutamate (R05052, EC 2.6.1.1). Catalysed by aspartate aminotransferase, cytoplasmic: CORT_0E00470, CORT_0G02000; aspartate aminotransferase, mitochondrial: CORT_0A05860.
* L-erythro-4-Hydroxyglutamate <=> L-1-Pyrroline-3-hydroxy-5-carboxylate. L-1-Pyrroline-3-hydroxy-5-carboxylate + NAD+ + 2 H2O <=> L-erythro-4-Hydroxyglutamate + NADH + H+ (R04444, EC 1.2.1.88). Catalysed by 1-pyrroline-5-carboxylate dehydrogenase: CORT_0F01570.
* L-erythro-4-Hydroxyglutamate <=> L-1-Pyrroline-3-hydroxy-5-carboxylate. L-1-Pyrroline-3-hydroxy-5-carboxylate + NADP+ + 2 H2O <=> L-erythro-4-Hydroxyglutamate + NADPH + H+ (R04445, EC 1.2.1.88). Catalysed by 1-pyrroline-5-carboxylate dehydrogenase: CORT_0F01570.
* L-erythro-4-Hydroxyglutamate <=> L-4-Hydroxyglutamate semialdehyde. L-erythro-4-Hydroxyglutamate + NADH + H+ <=> L-4-Hydroxyglutamate semialdehyde + NAD+ + H2O (R05051, EC 1.2.1.88). Catalysed by 1-pyrroline-5-carboxylate dehydrogenase: CORT_0F01570.
* L-Serine + Glyoxylate <=> Glycine + Hydroxypyruvate. L-Serine + Pyruvate <=> Hydroxypyruvate + L-Alanine (R00585, EC 2.6.1.51). Catalysed by alanine-glyoxylate transaminase / serine-glyoxylate transaminase / serine-pyruvate transaminase: CORT_0H02390.
* Pyridoxine <=> Pyridoxine phosphate. ATP + Pyridoxine <=> ADP + Pyridoxine phosphate (R01909, EC 2.7.1.35). Catalysed by pyridoxine kinase: CORT_0B04910, CORT_0F03610.
* Glycine <=> L-Threonine. L-Threonine <=> Glycine + Acetaldehyde (R00751, EC 4.1.2.48). Catalysed by threonine aldolase: CORT_0A04290, CORT_0D04070.
* alpha-Aminopropiononitrile <=> Alanine. alpha-Aminopropiononitrile + 2 H2O <=> Alanine + Ammonia (R03542, EC 3.5.5.1). Catalysed by nitrilase: CORT_0E05270.
* gamma-Amino-gamma-cyanobutanoate <=> Glutamate. gamma-Amino-gamma-cyanobutanoate + 2 H2O <=> Glutamate + Ammonia (R01887, EC 3.5.5.1). Catalysed by nitrilase: CORT_0E05270.
* Pyruvate <=> (S)-Lactate. (S)-Lactate + 2 Ferricytochrome c <=> Pyruvate + 2 Ferrocytochrome c + 2 H+ (R00196, EC 1.1.2.3). Catalysed by L-lactate dehydrogenase (cytochrome): CORT_0D01550.
* Acetate <=> Acetyl-CoA. Acetyl-CoA + H2O <=> CoA + Acetate (R00227, EC 3.1.2.1). Catalysed by acetyl-CoA hydrolase: CORT_0F01790.
* Acetate <=> Acetyl adenylate. ATP + Acetate <=> Diphosphate + Acetyl adenylate (R00316, EC 6.2.1.1). Catalysed by acetyl-CoA synthetase: CORT_0B08170, CORT_0C05220.
* Acetyl adenylate <=> Acetyl-CoA. Acetyl adenylate + CoA <=> AMP + Acetyl-CoA (R00236, EC 6.2.1.1). Catalysed by acetyl-CoA synthetase: CORT_0B08170, CORT_0C05220.
* Acetaldehyde <=> Acetate. Acetaldehyde + NAD+ + H2O <=> Acetate + NADH + H+ (R00710, EC 1.2.1.3). Catalysed by aldehyde dehydrogenase (NAD+): CORT_0A11550, CORT_0B10550, CORT_0D04080, CORT_0G03110.
* (R)-Lactate <=> Methylglyoxal. (R)-Lactate <=> Methylglyoxal + H2O (R09796, EC 4.2.1.130). Catalysed by D-lactate dehydratase: CORT_0B04350, CORT_0E00590.
* Pyruvate <=> (R)-Lactate. (R)-Lactate + 2 Ferricytochrome c <=> Pyruvate + 2 Ferrocytochrome c + 2 H+ (R00197, EC 1.1.2.4). Catalysed by D-lactate dehydrogenase (cytochrome): CORT_0A11530, CORT_0C01400, CORT_0C01420.
* Pyruvate <=> Acetyl-CoA. Pyruvate + CoA + NAD+ <=> Acetyl-CoA + CO2 + NADH + H+ (R00209, EC 1.2.1.104). Catalysed by pyruvate dehydrogenase E1 component subunit alpha: CORT_0B00130; pyruvate dehydrogenase E1 component subunit beta: CORT_0E02980; dihydrolipoyl dehydrogenase: CORT_0D06080; pyruvate dehydrogenase E2 component (dihydrolipoyllysine-residue acetyltransferase): CORT_0H01640.
* Pyruvate <=> L-Cysteine. L-Cysteine + H2O <=> Hydrogen sulfide + Pyruvate + Ammonia (R00782, EC 4.4.1.1, 4.4.1.13). Catalysed by cystathionine gamma-lyase: CORT_0G02290; cysteine-S-conjugate beta-lyase: CORT_0A12710.
* L-Cystine <=> Thiocysteine. L-Cystine + H2O <=> Pyruvate + Ammonia + Thiocysteine (R02408, EC 4.4.1.1, 4.4.1.13). Catalysed by cystathionine gamma-lyase: CORT_0G02290; cysteine-S-conjugate beta-lyase: CORT_0A12710.
* L-Cysteate <=> 3-Sulfopyruvate. L-Cysteate + 2-Oxoglutarate <=> 3-Sulfopyruvate + L-Glutamate (R02433, EC 2.6.1.1). Catalysed by aspartate aminotransferase, cytoplasmic: CORT_0E00470, CORT_0G02000; aspartate aminotransferase, mitochondrial: CORT_0A05860.
* Pyruvate <=> Mercaptopyruvate. Mercaptopyruvate + Thioredoxin <=> Hydrogen sulfide + Pyruvate + Thioredoxin disulfide (R03105, EC 2.8.1.2). Catalysed by thiosulfate/3-mercaptopyruvate sulfurtransferase: CORT_0C04580.
* 3-Sulfinylpyruvate <=> 3-Sulfino-L-alanine. 3-Sulfino-L-alanine + 2-Oxoglutarate <=> 3-Sulfinylpyruvate + L-Glutamate (R02619, EC 2.6.1.1). Catalysed by aspartate aminotransferase, cytoplasmic: CORT_0E00470, CORT_0G02000; aspartate aminotransferase, mitochondrial: CORT_0A05860.
* 3-Sulfino-L-alanine <=> L-Cysteine. L-Cysteine + Oxygen <=> 3-Sulfino-L-alanine (R00893, EC 1.13.11.20). Catalysed by cysteine dioxygenase: CORT_0G01400.
* L-Cysteine + [Enzyme]-cysteine <=> [Enzyme]-S-sulfanylcysteine. [Enzyme]-cysteine + L-Cysteine <=> [Enzyme]-S-sulfanylcysteine + L-Alanine (R07460, EC 2.8.1.7). Catalysed by cysteine desulfurase: CORT_0H01740.
* 3-Sulfino-L-alanine <=> Hypotaurine. 3-Sulfino-L-alanine <=> Hypotaurine + CO2 (R02466, EC 4.1.1.15). Catalysed by glutamate decarboxylase: CORT_0A04600, CORT_0D07340.
* Taurine <=> L-Cysteate. L-Cysteate <=> Taurine + CO2 (R01682, EC 4.1.1.15). Catalysed by glutamate decarboxylase: CORT_0A04600, CORT_0D07340.
* Pyruvate <=> (R)-Lactate. Pyruvate + (R)-2-Hydroxyglutarate <=> (R)-Lactate + 2-Oxoglutarate (R11593, EC 1.1.99.40). Catalysed by (R)-2-hydroxyglutarate---pyruvate transhydrogenase: CORT_0B03720.
* Mercaptopyruvate <=> L-Cysteine. L-Cysteine + 2-Oxoglutarate <=> Mercaptopyruvate + Glutamate (R00896, EC 2.6.1.1). Catalysed by aspartate aminotransferase, cytoplasmic: CORT_0E00470, CORT_0G02000; aspartate aminotransferase, mitochondrial: CORT_0A05860.
* Phosphoenolpyruvate <=> Pyruvate. Nucleoside triphosphate + Pyruvate <=> NDP + Phosphoenolpyruvate (R02320, EC 2.7.1.40). Catalysed by pyruvate kinase: CORT_0A08530.
* Glyoxylate <=> Glycolate. Glycolate + NAD+ <=> Glyoxylate + NADH + H+ (R00717, EC 1.1.1.26). Catalysed by glyoxylate reductase: CORT_0C06960.
* 2-Oxoglutarate <=> Succinyl-CoA. 2-Oxoglutarate + CoA + NAD+ <=> Succinyl-CoA + CO2 + NADH + H+ (R08549, EC 1.2.1.105). Catalysed by 2-oxoglutarate dehydrogenase E1 component: CORT_0B04070; dihydrolipoyl dehydrogenase: CORT_0D06080; 2-oxoglutarate dehydrogenase E2 component (dihydrolipoamide succinyltransferase): CORT_0D04450.
* trans,trans-Farnesyl diphosphate <=> Squalene. 2 trans,trans-Farnesyl diphosphate + NADPH + H+ <=> Squalene + 2 Diphosphate + NADP+ (R06223, EC 2.5.1.21). Catalysed by farnesyl-diphosphate farnesyltransferase: CORT_0C06180.
* Lanosterol <=> 4,4-Dimethyl-5alpha-cholesta-8,14,24-trien-3beta-ol. Lanosterol + 6 Reduced ferredoxin + 6 H+ + 3 Oxygen <=> 4,4-Dimethyl-5alpha-cholesta-8,14,24-trien-3beta-ol + Formate + 6 Oxidized ferredoxin + 4 H2O (R12323, EC 1.14.15.36). Catalysed by sterol 14alpha-demethylase: CORT_0E05900.
* 2-Methylpropanoyl-CoA <=> 2-Methylprop-2-enoyl-CoA. 2-Methylpropanoyl-CoA + Acceptor <=> 2-Methylprop-2-enoyl-CoA + Reduced acceptor (R02661, EC 1.3.8.7). Catalysed by acyl-CoA dehydrogenase: CORT_0D01290.
* (S)-3-Hydroxyisobutyryl-CoA <=> (S)-3-Hydroxyisobutyrate. (S)-3-Hydroxyisobutyryl-CoA + H2O <=> CoA + (S)-3-Hydroxyisobutyrate (R05064, EC 3.1.2.4). Catalysed by 3-hydroxyisobutyryl-CoA hydrolase: CORT_0B09780.
* (S)-3-Hydroxyisobutyrate <=> (S)-Methylmalonate semialdehyde. (S)-3-Hydroxyisobutyrate + NAD+ <=> (S)-Methylmalonate semialdehyde + NADH + H+ (R05066, EC 1.1.1.31). Catalysed by 3-hydroxyisobutyrate/3-hydroxypropionate dehydrogenase: CORT_0F02180.
* (S)-Methylmalonate semialdehyde <=> Propanoyl-CoA. (S)-Methylmalonate semialdehyde + CoA + NAD+ <=> Propanoyl-CoA + CO2 + NADH + H+ (R00935, EC 1.2.1.27). Catalysed by malonate-semialdehyde dehydrogenase (acetylating) / methylmalonate-semialdehyde dehydrogenase: CORT_0B01050.
* (S)-Methylmalonate semialdehyde <=> Methylmalonate. (S)-Methylmalonate semialdehyde + NAD+ + H2O <=> Methylmalonate + NADH + H+ (R03869, EC 1.2.1.3). Catalysed by aldehyde dehydrogenase (NAD+): CORT_0A11550, CORT_0B10550, CORT_0D04080, CORT_0G03110.
